Pathway: Biosynthesis of nucleotide sugars - Abiotrophia defectiva
KEGG pathway adc01250
Organism: Abiotrophia defectiva (Prokaryotes > Bacteria > Bacilli > Abiotrophia)
The steps and any description are KEGG's general ones. This genome's genes are matched to them by orthology.
Only part of this genome's gene assignments is listed here.
Class: Pathway map

UDP-MurNAc biosynthesis, Fru-6P => UDP-MurNAc (module M00995, complete in this genome)
Step 1: D-Fructose 6-phosphate => D-Glucosamine 6-phosphate. L-Glutamine + D-Fructose 6-phosphate <=> L-Glutamate + D-Glucosamine 6-phosphate (R00768, EC 2.6.1.16). Catalysed by glutamine---fructose-6-phosphate transaminase (isomerizing): glmS (FOC79_01485).
Step 2: D-Glucosamine 6-phosphate => alpha-D-Glucosamine 1-phosphate. alpha-D-Glucosamine 1-phosphate <=> D-Glucosamine 6-phosphate (R02060, EC 5.4.2.10). Catalysed by phosphoglucosamine mutase: FOC79_02530.
Step 3: alpha-D-Glucosamine 1-phosphate => N-Acetyl-alpha-D-glucosamine 1-phosphate. Acetyl-CoA + alpha-D-Glucosamine 1-phosphate <=> CoA + N-Acetyl-alpha-D-glucosamine 1-phosphate (R05332, EC 2.3.1.157). Catalysed by bifunctional UDP-N-acetylglucosamine pyrophosphorylase / glucosamine-1-phosphate N-acetyltransferase: glmU (FOC79_02730).
Step 4: N-Acetyl-alpha-D-glucosamine 1-phosphate => UDP-N-acetyl-alpha-D-glucosamine. UTP + N-Acetyl-alpha-D-glucosamine 1-phosphate <=> Diphosphate + UDP-N-acetyl-alpha-D-glucosamine (R00416, EC 2.7.7.23). Catalysed by bifunctional UDP-N-acetylglucosamine pyrophosphorylase / glucosamine-1-phosphate N-acetyltransferase: glmU.
Step 5: UDP-N-acetyl-alpha-D-glucosamine => UDP-N-acetyl-3-(1-carboxyvinyl)-D-glucosamine. Phosphoenolpyruvate + UDP-N-acetyl-alpha-D-glucosamine <=> UDP-N-acetyl-3-(1-carboxyvinyl)-D-glucosamine + Orthophosphate (R00660, EC 2.5.1.7). Catalysed by UDP-N-acetylglucosamine 1-carboxyvinyltransferase: murA (FOC79_01225), FOC79_02775.
Step 6: UDP-N-acetyl-3-(1-carboxyvinyl)-D-glucosamine => UDP-N-acetylmuramate. UDP-N-acetylmuramate + NAD+ <=> UDP-N-acetyl-3-(1-carboxyvinyl)-D-glucosamine + NADH + H+ (R03191, EC 1.3.1.98). Catalysed by UDP-N-acetylmuramate dehydrogenase: murB (FOC79_06620). Alternatively: UDP-N-acetylmuramate + NADP+ <=> UDP-N-acetyl-3-(1-carboxyvinyl)-D-glucosamine + NADPH + H+ (R03192, EC 1.3.1.98). Catalysed by UDP-N-acetylmuramate dehydrogenase: murB.

UDP-Glc biosynthesis, Glc => UDP-Glc (module M00549, complete in this genome)
Step 1: alpha-D-Glucose => alpha-D-Glucose 6-phosphate. ATP + alpha-D-Glucose <=> ADP + alpha-D-Glucose 6-phosphate (R01786, EC 2.7.1.2). Catalysed by glucokinase: FOC79_00055, FOC79_04790.
Step 2: alpha-D-Glucose 6-phosphate => D-Glucose 1-phosphate. D-Glucose 1-phosphate <=> alpha-D-Glucose 6-phosphate (R00959, EC 5.4.2.2). Catalysed by phosphoglucomutase: FOC79_03630.
Step 3: D-Glucose 1-phosphate => UDP-glucose. UTP + D-Glucose 1-phosphate <=> Diphosphate + UDP-glucose (R00289, EC 2.7.7.9). Catalysed by UTP--glucose-1-phosphate uridylyltransferase: galU (FOC79_01010), galU (FOC79_02550).

UDP-Gal biosynthesis, Gal => UDP-Gal (module M00554, complete in this genome)
Step 1: alpha-D-Galactose => alpha-D-Galactose 1-phosphate. ATP + alpha-D-Galactose <=> ADP + alpha-D-Galactose 1-phosphate (R01092, EC 2.7.1.6). Catalysed by galactokinase: FOC79_02280.
Step 2: alpha-D-Galactose 1-phosphate => UDP-alpha-D-galactose. UDP-glucose + alpha-D-Galactose 1-phosphate <=> D-Glucose 1-phosphate + UDP-alpha-D-galactose (R00955, EC 2.7.7.12). Catalysed by UDPglucose--hexose-1-phosphate uridylyltransferase: galT (FOC79_02285).

UDP-D-FucNAc4N biosynthesis, UDP-GlcNAc => UDP-D-FucNAc4N (module M01037, complete in this genome)
Step 1: UDP-N-acetyl-alpha-D-glucosamine => UDP-2-acetamido-4-dehydro-2,6-dideoxyglucose. UDP-N-acetyl-alpha-D-glucosamine <=> UDP-2-acetamido-4-dehydro-2,6-dideoxyglucose + H2O (R10266, EC 4.2.1.135). Catalysed by UDP-N-acetylglucosamine 4,6-dehydratase: FOC79_02560.
Step 2: UDP-2-acetamido-4-dehydro-2,6-dideoxyglucose => UDP-2-acetamido-4-amino-2,4,6-trideoxy-D-galactose. UDP-2-acetamido-4-dehydro-2,6-dideoxyglucose + L-Glutamate <=> UDP-2-acetamido-4-amino-2,4,6-trideoxy-D-galactose + 2-Oxoglutarate (R13442, EC 2.6.1.-). Catalysed by UDP-4-amino-4,6-dideoxy-N-acetyl-beta-L-altrosamine / UDP-2-acetamido-4-dehydro-2,6-dideoxyglucose transaminase: FOC79_02300.

UDP-Galf biosynthesis, UDP-Glc => UDP-Galf (module M01004, complete in this genome)
Step 1: UDP-glucose <=> UDP-alpha-D-galactose (R00291, EC 5.1.3.2). Catalysed by UDP-glucose 4-epimerase: galE (FOC79_01005).
Step 2: UDP-alpha-D-galactose <=> UDP-alpha-D-galactofuranose (R00505, EC 5.4.99.9). Catalysed by UDP-galactopyranose mutase: glf (FOC79_05135).

Further reactions
D-Fructose 6-phosphate <=> D-Mannose 6-phosphate. D-Mannose 6-phosphate <=> D-Fructose 6-phosphate (R00772, EC 5.3.1.8). Catalysed by mannose-6-phosphate isomerase: manA (FOC79_04360).
D-Glucose 1-phosphate => ADP-glucose. ATP + D-Glucose 1-phosphate <=> Diphosphate + ADP-glucose (R00948, EC 2.7.7.27). Catalysed by glucose-1-phosphate adenylyltransferase: FOC79_07715, glgD (FOC79_07720).
alpha-D-Glucose 6-phosphate <=> D-Fructose 6-phosphate (R13199, EC 5.3.1.9). Catalysed by glucose-6-phosphate isomerase: FOC79_05525.
UDP-L-arabinose <=> UDP-L-arabinofuranose (R09009, EC 5.4.99.9). Catalysed by UDP-galactopyranose mutase: glf.
D-Fructose => D-Fructose 6-phosphate. ATP + D-Fructose <=> ADP + D-Fructose 6-phosphate (R00760, EC 2.7.1.4). Catalysed by fructokinase: FOC79_08125.

Modules complete in this genome
UDP-Glc biosynthesis, Glc => UDP-Glc (M00549)
UDP-Gal biosynthesis, Gal => UDP-Gal (M00554)
UDP-GlcNAc biosynthesis, prokaryotes, Fru-6P => UDP-GlcNAc (M00909)
UDP-MurNAc biosynthesis, Fru-6P => UDP-MurNAc (M00995)
UDP-D-FucNAc4N biosynthesis, UDP-GlcNAc => UDP-D-FucNAc4N (M01037)
UDP-Galf biosynthesis, UDP-Glc => UDP-Galf (M01004)
